inosine-5'-phosphate biosynthesis II in Blautia producta
Subsystem of YL58 (AGStecher/OMM12-Resource), a genome-scale metabolic model of Blautia producta. It holds 3 reactions and 2 genes.

reaction | equation | compartment | EC | gene rule | PMID
N6-(1,2-dicarboxyethyl)AMP AMP-lyase (fumarate-forming) | Adenylosuccinate ⇌ AMP + Fumarate | cytosol | 4.3.2.2 | QQQ94476_1 | -
1-(5'-Phosphoribosyl)-5-amino-4-(N-succinocarboxamide)-imidazole AMP-lyase | SAICAR ⇌ H+ + Fumarate + AICAR | cytosol | 4.3.2.2 | QQQ94476_1 | -
1-(5-Phosphoribosyl)-5-amino-4-carboxyimidazole:L-aspartate ligase (ADP-forming) | ATP + L-Aspartate + 5'-Phosphoribosyl-4-carboxy-5-aminoimidazole → Phosphate + H+ + ADP + SAICAR | cytosol | 6.3.2.6 | QQQ94477_1 | -